Cardiolipin Biosynthesis CL(a-13:0/i-14:0/18:0/18:0) (SMP0388164)

Organism: Homo sapiens
Category: Metabolite Pathway / Metabolic

Summary:
Cardiolipin (CL) is an important component of the inner mitochondrial membrane where it constitutes about 20% of the total lipid composition. It is essential for the optimal function of numerous enzymes that are involved in mitochondrial energy metabolism (Wikipedia). Cardiolipin biosynthesis occurs mainly in the mitochondria, but there also exists an alternative synthesis route for CDP-diacylglycerol that takes place in the endoplasmic reticulum. This second route may supplement this pathway. All membrane-localized enzymes are coloured dark green in the image. First, dihydroxyacetone phosphate (or glycerone phosphate) from glycolysis is used by the cytosolic enzyme glycerol-3-phosphate dehydrogenase [NAD(+)] to synthesize sn-glycerol 3-phosphate. Second, the mitochondrial outer membrane enzyme glycerol-3-phosphate acyltransferase esterifies an acyl-group to the sn-1 position of sn-glycerol 3-phosphate to form 1-acyl-sn-glycerol 3-phosphate (lysophosphatidic acid or LPA). Third, the enzyme 1-acyl-sn-glycerol-3-phosphate acyltransferase converts LPA into phosphatidic acid (PA or 1,2-diacyl-sn-glycerol 3-phosphate) by esterifying an acyl-group to the sn-2 position of the glycerol backbone. PA is then transferred to the inner mitochondrial membrane to continue cardiolipin synthesis. Fourth, magnesium-dependent phosphatidate cytidylyltransferase catalyzes the conversion of PA into CDP-diacylglycerol. Fifth, CDP-diacylglycerol--glycerol-3-phosphate 3-phosphatidyltransferase synthesizes phosphatidylglycerophosphate (PGP). Sixth, phosphatidylglycerophosphatase and protein-tyrosine phosphatase dephosphorylates PGP to form phosphatidylglycerol (PG). Last, cardiolipin synthase catalyzes the synthesis of cardiolipin by transferring a phosphatidyl group from a second CDP-diacylglycerol to PG. It requires a divalent metal cation cofactor.

Proteins:
Glycerol-3-phosphate dehydrogenase [NAD(+)], cytoplasmic (GPD1, P21695); 1-Acyl-sn-glycerol-3-phosphate acyltransferase epsilon (AGPAT5, Q9NUQ2); Phosphatidate cytidylyltransferase 2 (CDS2, O95674); CDP-diacylglycerol--glycerol-3-phosphate 3-phosphatidyltransferase, mitochondrial (PGS1, Q32NB8); Phosphatidylglycerophosphatase and protein-tyrosine phosphatase 1 (PTPMT1, Q8WUK0); Cardiolipin synthase (CRLS1, Q9UJA2)

Metabolites:
Anteisotridecanoyl-CoA; CDP-DG(18:0/18:0); CDP-DG(a-13:0/i-14:0); Cytidine monophosphate; Cytidine triphosphate; Dihydroxyacetone phosphate; Glycerol 3-phosphate; Isotetradecanoyl-CoA; LysoPA(a-13:0/0:0); NAD; NADH; PA(a-13:0/i-14:0); PG(16:0/16:0); PGP(a-13:0/i-14:0)

Reactions among these elements:
1. Dihydroxyacetone phosphate + NADH => Glycerol 3-phosphate + NAD; catalysed by Glycerol-3-phosphate dehydrogenase [NAD(+)], cytoplasmic (GPD1)
2. Anteisotridecanoyl-CoA + Glycerol 3-phosphate => Coenzyme A + LysoPA(a-13:0/0:0); catalysed by Glycerol-3-phosphate acyltransferase (GPAM)
3. LysoPA(a-13:0/0:0) + Isotetradecanoyl-CoA => PA(a-13:0/i-14:0) + Coenzyme A; catalysed by 1-Acyl-sn-glycerol-3-phosphate acyltransferase epsilon (AGPAT5)
4. Cytidine triphosphate + PA(a-13:0/i-14:0) => Pyrophosphate + CDP-DG(a-13:0/i-14:0); catalysed by Phosphatidate cytidylyltransferase 2 (CDS2)
5. CDP-DG(a-13:0/i-14:0) + Glycerol 3-phosphate => PGP(a-13:0/i-14:0) + Cytidine monophosphate; catalysed by CDP-diacylglycerol--glycerol-3-phosphate 3-phosphatidyltransferase, mitochondrial (PGS1)

References:
PMID 16678169, PMID 21173190, PMID 22409430, PMID 16460752, PMID 24549054, PMID 7772607, PMID 14702039, PMID 17974005